Cardiolipin Biosynthesis CL(i-13:0/i-24:0/i-12:0/i-21:0) (SMP0060624, PW061574)

Organism: Homo sapiens
Category: Disease

Description
Cardiolipin (CL) is an important component of the inner mitochondrial membrane where it constitutes about 20% of the total lipid composition. It is essential for the optimal function of numerous enzymes that are involved in mitochondrial energy metabolism. (Wikipedia) Cardiolipin biosynthesis occurs mainly in the mitochondria, but there also exists an alternative synthesis route for CDP-diacylglycerol that takes place in the endoplasmic reticulum. This second route may supplement this pathway. All membrane-localized enzymes are coloured dark green in the image. First, dihydroxyacetone phosphate (or glycerone phosphate) from glycolysis is used by the cytosolic enzyme glycerol-3-phosphate dehydrogenase [NAD(+)] to synthesize sn-glycerol 3-phosphate. Second, the mitochondrial outer membrane enzyme glycerol-3-phosphate acyltransferase esterifies an acyl-group to the sn-1 position of sn-glycerol 3-phosphate to form 1-acyl-sn-glycerol 3-phosphate (lysophosphatidic acid or LPA). Third, the enzyme 1-acyl-sn-glycerol-3-phosphate acyltransferase converts LPA into phosphatidic acid (PA or 1,2-diacyl-sn-glycerol 3-phosphate) by esterifying an acyl-group to the sn-2 position of the glycerol backbone. PA is then transferred to the inner mitochondrial membrane to continue cardiolipin synthesis. Fourth, magnesium-dependent phosphatidate cytidylyltransferase catalyzes the conversion of PA into CDP-diacylglycerol. Fifth, CDP-diacylglycerol--glycerol-3-phosphate 3-phosphatidyltransferase synthesizes phosphatidylglycerophosphate (PGP). Sixth, phosphatidylglycerophosphatase and protein-tyrosine phosphatase dephosphorylates PGP to form phosphatidylglycerol (PG). Last, cardiolipin synthase catalyzes the synthesis of cardiolipin by transferring a phosphatidyl group from a second CDP-diacylglycerol to PG. It requires a divalent metal cation cofactor. Newly synthesized cardiolipins undergo remodeling, a process carried out by the enzyme tafazzin. A mutated tafazzin gene disrupts this post-synthetic remodeling and causes Barth syndrome (BTHS), an X-linked human disease (PMID: 16973164). BTHS patients seem to lack acyl specificity and consequently, many potential cardiolipin species can exist (PMID: 16226238).

Steps
1. NADH + Dihydroxyacetone phosphate + Hydrogen Ion => NAD + Glycerol 3-phosphate; catalysed by Glycerol-3-phosphate dehydrogenase [NAD(+)], cytoplasmic (GPD1)
2. Isotridecanoyl-CoA + Glycerol 3-phosphate => Coenzyme A + LPA(i-13:0/0:0); catalysed by Glycerol-3-phosphate acyltransferase 1, mitochondrial (GPAM)
3. Isotetracosanoyl-CoA + LPA(i-13:0/0:0) => Coenzyme A + PA(i-13:0/i-24:0); catalysed by 1-acyl-sn-glycerol-3-phosphate acyltransferase epsilon (AGPAT5)
4. Cytidine triphosphate + PA(i-13:0/i-24:0) => CDP-DG(i-13:0/i-24:0) + Pyrophosphate; catalysed by Phosphatidate cytidylyltransferase 2 (CDS2); EC 2.7.7.41
5. CDP-DG(i-13:0/i-24:0) + Glycerol 3-phosphate => Cytidine monophosphate + PGP(i-13:0/i-24:0); catalysed by CDP-diacylglycerol--glycerol-3-phosphate 3-phosphatidyltransferase, mitochondrial (PGS1); EC 2.7.8.5
6. Water + PGP(i-13:0/i-24:0) => PG(i-13:0/i-24:0) + Phosphate; catalysed by Phosphatidylglycerophosphatase and protein-tyrosine phosphatase 1 (PTPMT1)
7. CDP-DG(i-12:0/i-21:0) + PG(i-13:0/i-24:0) => Cytidine monophosphate + CL(i-13:0/i-24:0/i-12:0/i-21:0); catalysed by Cardiolipin synthase (CRLS1)

Linked pathways
Glycolysis via Dihydroxyacetone phosphate

Proteins
Phosphatidate cytidylyltransferase 2 (CDS2, O95674); Cardiolipin synthase (CRLS1, Q9UJA2); CDP-diacylglycerol--glycerol-3-phosphate 3-phosphatidyltransferase, mitochondrial (PGS1, Q32NB8); Glycerol-3-phosphate acyltransferase 1, mitochondrial (GPAM, Q9HCL2); Glycerol-3-phosphate dehydrogenase [NAD(+)], cytoplasmic (GPD1, P21695); Phosphatidylglycerophosphatase and protein-tyrosine phosphatase 1 (PTPMT1, Q8WUK0); 1-acyl-sn-glycerol-3-phosphate acyltransferase epsilon (AGPAT5, Q9NUQ2)

Metabolites
CDP-DG(i-12:0/i-21:0); CDP-DG(i-13:0/i-24:0); CL(i-13:0/i-24:0/i-12:0/i-21:0); Coenzyme A; Cytidine monophosphate; Cytidine triphosphate; Dihydroxyacetone phosphate; Glycerol 3-phosphate; Hydrogen Ion; Isotetracosanoyl-CoA; Isotridecanoyl-CoA; LPA(i-13:0/0:0); NAD; NADH; PA(i-13:0/i-24:0); PG(i-13:0/i-24:0); PGP(i-13:0/i-24:0); Phosphate; Pyrophosphate; Water

References
PMID 16678169, PMID 21173190, PMID 22409430, PMID 18238778, PMID 16460752, PMID 24549054, PMID 7772607, PMID 14702039, PMID 17974005